One subsystem of SRR9274607.asm1 (Gibbons-Lab/2021_microbiome_course_data), a genome-scale metabolic model of an organism or community that the file does not name: 5 reactions and 4 genes.
The model file names no subsystems; reactions are grouped by the subsystem or pathway that their identifiers have in BiGG, VMH, KEGG or MetaCyc, so a group may be only a fragment of its pathway.

reaction | equation | compartment | EC | gene rule | PMID
Acetyl-CoA synthase (propionate) | ATP + Coenzyme A + Propionate (n-C3:0) → AMP + Propanoyl-CoA + Diphosphate | cytosol | 6.2.1.17 | k141_1988_16 | -
PACPT_1 | Coenzyme A + Propionyladenylate ⇌ AMP + Propanoyl-CoA | cytosol | - | k141_1988_16 | -
Propionyl-CoA carboxylase | ATP + Bicarbonate + Propanoyl-CoA → ADP + H+ + (S)-Methylmalonyl-CoA + Phosphate | cytosol | 6.4.1.3 | k141_1150_94 or k141_1866_40 or k141_77_16 | -
APAT_1 | ATP + Propionate (n-C3:0) ⇌ Propionyladenylate + Diphosphate | cytosol | - | k141_1988_16 | -
(S)-Methylmalonate semialdehyde:NAD+ oxidoreductase (CoA-propanoylating) | Coenzyme A + (S)-Methylmalonate semialdehyde + Nicotinamide adenine dinucleotide → CO2 + Nicotinamide adenine dinucleotide - reduced + Propanoyl-CoA | cytosol | 1.2.1.27 | - | -

Subsystem: Propanoate metabolism